One subsystem of Model Exported from COBRA Toolbox (hongzhonglu/yeast_GEM_multi_omics_analysis), a genome-scale metabolic model of Saccharomyces cerevisiae S288C: 6 reactions.

- H2O (s_0803) <-> H2O (s_2994) in the cytoplasm. H2O transport, cytoplasm-Golgi membrane, no gene assigned.
- phosphate (s_1322) <-> phosphate (s_2995) in the cytoplasm. phosphate transport, cytoplasm-Golgi membrane, no gene assigned.
- H+ (s_0794) <-> H+ (s_3146) in the cytoplasm. H+ transport, cytoplasm-Golgi membrane, no gene assigned.
- carbon dioxide (s_0456) <-> carbon dioxide (s_3147) in the cytoplasm. carbon dioxide transport, cytoplasm-Golgi membrane, no gene assigned.
- ATP (s_0434) <-> ATP (s_3359) in the cytoplasm. ATP transport, cytoplasm-Golgi membrane, no gene assigned.
- ADP (s_0394) <-> ADP (s_3360) in the cytoplasm. ADP transport, cytoplasm-Golgi membrane, no gene assigned.

Subsystem: Transport [c, gm]